One subsystem of AGORA2 Escherichia coli str clone D i14, a genome-scale metabolic model of Escherichia coli str clone D i14, version 2.01: 1128 reactions (part 5 of 6).

- H+ [periplasm] + Mn2+ [periplasm] -> H+ [cytosol] + Mn2+ [cytosol]. manganese transport in via proton symport, periplasmatic, no gene assigned.
- D-Mannitol [extracellular space] <-> D-Mannitol [periplasm]. D-Mannitol diffusion extracellular to periplasm, no gene assigned.
- D-Mannitol [periplasm] + Phosphoenolpyruvate [cytosol] -> D-Mannitol 1-phosphate [cytosol] + Pyruvate [cytosol]. mannitol transport via PEP:Pyr PTS, periplasmatic, no gene assigned.
- 3-(n-Morpholino)Propanesulfonic Acid [extracellular space] <-> 3-(n-Morpholino)Propanesulfonic Acid [periplasm]. 3-(n-Morpholino)Propanesulfonic Acid diffusion extracellular to periplasm, no gene assigned.
- ATP [cytosol] + H2O [cytosol] + 3-(n-Morpholino)Propanesulfonic Acid [periplasm] -> ADP [cytosol] + H+ [cytosol] + 3-(n-Morpholino)Propanesulfonic Acid [cytosol] + phosphate [cytosol]. MOPS transport via ABC system, periplasmatic, no gene assigned.
- Menaquinone 7 [cytosol] -> Menaquinone 7 [periplasm]. Menaquinone 7 secretion, periplasmatic, no gene assigned.
- Menaquinone 7 [extracellular space] <-> Menaquinone 7 [periplasm]. Menaquinone 7 diffusion extracellular to periplasm, no gene assigned.
- Morphine 3-Glucuronide [extracellular space] <-> Morphine 3-Glucuronide [periplasm]. Morphine 3-Glucuronide diffusion extracellular to periplasm, no gene assigned.
- H+ [periplasm] + Morphine 3-Glucuronide [periplasm] -> H+ [cytosol] + Morphine 3-Glucuronide [cytosol]. Glucuronate transport in via proton symport Morphine 3-Glucuronide, periplasmatic, no gene assigned.
- Morphine 6-Glucuronide [extracellular space] <-> Morphine 6-Glucuronide [periplasm]. Morphine 6-Glucuronide diffusion extracellular to periplasm, no gene assigned.
- H+ [periplasm] + Morphine 6-Glucuronide [periplasm] -> H+ [cytosol] + Morphine 6-Glucuronide [cytosol]. Glucuronate transport in via proton symport Morphine 6-Glucuronide, periplasmatic, no gene assigned.
- Morphine [cytosol] -> Morphine [periplasm]. beta-glucuronidase reaction product export Morphine, periplasmatic, no gene assigned.
- Morphine [extracellular space] <-> Morphine [periplasm]. Morphine diffusion extracellular to periplasm, no gene assigned.
- methanesulfonate [extracellular space] <-> methanesulfonate [periplasm]. methanesulfonate diffusion extracellular to periplasm, no gene assigned.
- ATP [cytosol] + H2O [cytosol] + methanesulfonate [periplasm] -> ADP [cytosol] + H+ [cytosol] + methanesulfonate [cytosol] + phosphate [cytosol]. methanesulfonate transport via ABC system (periplasm), periplasmatic, no gene assigned.
- 5-Methyltetrahydrofolate [cytosol] -> 5-Methyltetrahydrofolate [periplasm]. Transport of Thf, Extracellular , periplasmatic, no gene assigned.
- Metronidazole Beta-D-Glucuronide [extracellular space] <-> Metronidazole Beta-D-Glucuronide [periplasm]. Metronidazole Beta-D-Glucuronide diffusion extracellular to periplasm, no gene assigned.
- H+ [periplasm] + Metronidazole Beta-D-Glucuronide [periplasm] -> H+ [cytosol] + Metronidazole Beta-D-Glucuronide [cytosol]. Glucuronate transport in via proton symport Metronidazole Beta-D-Glucuronide, periplasmatic, no gene assigned.
- Metronidazole [cytosol] -> Metronidazole [periplasm]. beta-glucuronidase reaction product export Metronidazole, periplasmatic, no gene assigned.
- Metronidazole [extracellular space] <-> Metronidazole [periplasm]. Metronidazole diffusion extracellular to periplasm, no gene assigned.
- Sodium [extracellular space] <-> Sodium [periplasm]. Sodium diffusion extracellular to periplasm, no gene assigned.
- H+ [cytosol] + Nicotinate [cytosol] <-> H+ [periplasm] + Nicotinate [periplasm]. Nicotinic acid transport by proton symport reversible, periplasmatic, no gene assigned.
- Nicotinate [extracellular space] <-> Nicotinate [periplasm]. Nicotinate diffusion extracellular to periplasm, no gene assigned.
- H+ [periplasm] + Sodium [cytosol] <-> H+ [cytosol] + Sodium [periplasm]. Sodium Proton Antiporter (H:Na Is 1:1), periplasmatic, no gene assigned.
- H+ [cytosol] + Nicotinamide [cytosol] <-> H+ [periplasm] + Nicotinamide [periplasm]. Nicotinamide transport by proton symport reversible, periplasmatic, no gene assigned.
- Nicotinamide [extracellular space] <-> Nicotinamide [periplasm]. Nicotinamide diffusion extracellular to periplasm, no gene assigned.
- Ammonium [periplasm] <-> Ammonium [cytosol]. Transport of Ammonium ion, periplasmatic, no gene assigned.
- Ammonium [extracellular space] <-> Ammonium [periplasm]. Ammonium diffusion extracellular to periplasm, no gene assigned.
- NMN [extracellular space] <-> NMN [periplasm]. NMN diffusion extracellular to periplasm, no gene assigned.
- NMN [periplasm] -> NMN [cytosol]. NMN permease, periplasmatic, no gene assigned.
- Nitrite [extracellular space] <-> Nitrite [periplasm]. Nitrite diffusion extracellular to periplasm, no gene assigned.
- H+ [periplasm] + Nitrite [periplasm] -> H+ [cytosol] + Nitrite [cytosol]. nitrite transport in via proton symport, irreversible, periplasmatic, no gene assigned.
- Nitrite [cytosol] + Nitrate [periplasm] -> Nitrite [periplasm] + Nitrate [cytosol]. nitrate transport in via nitrite antiport, periplasmatic, no gene assigned.
- Nitrate [extracellular space] <-> Nitrate [periplasm]. Nitrate diffusion extracellular to periplasm, no gene assigned.
- ATP [cytosol] + H2O [cytosol] + Nitrate [periplasm] -> ADP [cytosol] + H+ [cytosol] + Nitrate [cytosol] + phosphate [cytosol]. nitrate transport via ABC system, periplasmatic (EC 3.6.3.26), no gene assigned.
- Nisoldipine (M5) Glucuronide [extracellular space] <-> Nisoldipine (M5) Glucuronide [periplasm]. Nisoldipine (M5) Glucuronide diffusion extracellular to periplasm, no gene assigned.
- H+ [periplasm] + Nisoldipine (M5) Glucuronide [periplasm] -> H+ [cytosol] + Nisoldipine (M5) Glucuronide [cytosol]. Glucuronate transport in via proton symport Nisoldipine (M5) Glucuronide, periplasmatic, no gene assigned.
- Nisoldipine (M5) [cytosol] -> Nisoldipine (M5) [periplasm]. beta-glucuronidase reaction product export Nisoldipine (M5), periplasmatic, no gene assigned.
- Nisoldipine (M5) [extracellular space] <-> Nisoldipine (M5) [periplasm]. Nisoldipine (M5) diffusion extracellular to periplasm, no gene assigned.
- Norverapamil Glucuronide [extracellular space] <-> Norverapamil Glucuronide [periplasm]. Norverapamil Glucuronide diffusion extracellular to periplasm, no gene assigned.
- H+ [periplasm] + Norverapamil Glucuronide [periplasm] -> H+ [cytosol] + Norverapamil Glucuronide [cytosol]. Glucuronate transport in via proton symport Norverapamil Glucuronide, periplasmatic, no gene assigned.
- Norverapamil [extracellular space] <-> Norverapamil [periplasm]. Norverapamil diffusion extracellular to periplasm, no gene assigned.
- N-Hydroxylated Phenacetin Glucuronide [extracellular space] <-> N-Hydroxylated Phenacetin Glucuronide [periplasm]. N-Hydroxylated Phenacetin Glucuronide diffusion extracellular to periplasm, no gene assigned.
- N-Hydroxylated Phenacetin Glucuronide [periplasm] + H+ [periplasm] -> N-Hydroxylated Phenacetin Glucuronide [cytosol] + H+ [cytosol]. Glucuronate transport in via proton symport N-Hydroxylated Phenacetin Glucuronide, periplasmatic, no gene assigned.
- N-Hydroxylated Phenacetin [cytosol] -> N-Hydroxylated Phenacetin [periplasm]. beta-glucuronidase reaction product export N-Hydroxylated Phenacetin, periplasmatic, no gene assigned.
- N-Hydroxylated Phenacetin [extracellular space] <-> N-Hydroxylated Phenacetin [periplasm]. N-Hydroxylated Phenacetin diffusion extracellular to periplasm, no gene assigned.
- O2 [periplasm] -> O2 [cytosol]. O2 transport in via diffusion, periplasmatic, no gene assigned.
- O2 [extracellular space] <-> O2 [periplasm]. O2 diffusion extracellular to periplasm, no gene assigned.
- octadecanoate (n-C18:0) [extracellular space] <-> octadecanoate (n-C18:0) [periplasm]. octadecanoate (n-C18:0) diffusion extracellular to periplasm, no gene assigned.
- H+ [periplasm] + octadecanoate (n-C18:0) [periplasm] -> H+ [cytosol] + octadecanoate (n-C18:0) [cytosol]. Octadecanoate transport via proton symport, periplasmatic, no gene assigned.
- O-Desmethylepigalantamine Glucuronide [extracellular space] <-> O-Desmethylepigalantamine Glucuronide [periplasm]. O-Desmethylepigalantamine Glucuronide diffusion extracellular to periplasm, no gene assigned.
- H+ [periplasm] + O-Desmethylepigalantamine Glucuronide [periplasm] -> H+ [cytosol] + O-Desmethylepigalantamine Glucuronide [cytosol]. Glucuronate transport in via proton symport O-Desmethylepigalantamine Glucuronide, periplasmatic, no gene assigned.
- O-Desmethylepigalantamine [cytosol] -> O-Desmethylepigalantamine [periplasm]. beta-glucuronidase reaction product export O-Desmethylepigalantamine, periplasmatic, no gene assigned.
- O-Desmethylepigalantamine [extracellular space] <-> O-Desmethylepigalantamine [periplasm]. O-Desmethylepigalantamine diffusion extracellular to periplasm, no gene assigned.
- O-Desmethylgalantamine Glucuronide [extracellular space] <-> O-Desmethylgalantamine Glucuronide [periplasm]. O-Desmethylgalantamine Glucuronide diffusion extracellular to periplasm, no gene assigned.
- H+ [periplasm] + O-Desmethylgalantamine Glucuronide [periplasm] -> H+ [cytosol] + O-Desmethylgalantamine Glucuronide [cytosol]. Glucuronate transport in via proton symport O-Desmethylgalantamine Glucuronide, periplasmatic, no gene assigned.
- O-Desmethylgalantamine [cytosol] -> O-Desmethylgalantamine [periplasm]. beta-glucuronidase reaction product export O-Desmethylgalantamine, periplasmatic, no gene assigned.
- O-Desmethylgalantamine [extracellular space] <-> O-Desmethylgalantamine [periplasm]. O-Desmethylgalantamine diffusion extracellular to periplasm, no gene assigned.
- Etravarine Monohydroxylated Glucuronide (M7) [extracellular space] <-> Etravarine Monohydroxylated Glucuronide (M7) [periplasm]. Etravarine Monohydroxylated Glucuronide (M7) diffusion extracellular to periplasm, no gene assigned.
- H+ [periplasm] + Etravarine Monohydroxylated Glucuronide (M7) [periplasm] -> H+ [cytosol] + Etravarine Monohydroxylated Glucuronide (M7) [cytosol]. Glucuronate transport in via proton symport Etravarine Monohydroxylated Glucuronide (M7), periplasmatic, no gene assigned.
- Etravarine Monohydroxylated (M1, M2, M3) [cytosol] -> Etravarine Monohydroxylated (M1, M2, M3) [periplasm]. beta-glucuronidase reaction product export Etravarine Monohydroxylated (M1  M2  M3), periplasmatic, no gene assigned.
- Etravarine Monohydroxylated (M1, M2, M3) [extracellular space] <-> Etravarine Monohydroxylated (M1, M2, M3) [periplasm]. Etravarine Monohydroxylated (M1, M2, M3) diffusion extracellular to periplasm, no gene assigned.
- Phenobarbital O-Glucuronide [extracellular space] <-> Phenobarbital O-Glucuronide [periplasm]. Phenobarbital O-Glucuronide diffusion extracellular to periplasm, no gene assigned.
- H+ [periplasm] + Phenobarbital O-Glucuronide [periplasm] -> H+ [cytosol] + Phenobarbital O-Glucuronide [cytosol]. Glucuronate transport in via proton symport Phenobarbital O-Glucuronide, periplasmatic, no gene assigned.
- P-Hydroxyphenobarbital [cytosol] -> P-Hydroxyphenobarbital [periplasm]. beta-glucuronidase reaction product export P-Hydroxyphenobarbital, periplasmatic, no gene assigned.
- P-Hydroxyphenobarbital [extracellular space] <-> P-Hydroxyphenobarbital [periplasm]. P-Hydroxyphenobarbital diffusion extracellular to periplasm, no gene assigned.
- phenylacetate [extracellular space] <-> phenylacetate [periplasm]. phenylacetate diffusion extracellular to periplasm, no gene assigned.
- H+ [periplasm] + phenylacetate [periplasm] <-> H+ [cytosol] + phenylacetate [cytosol]. phenylacetate transport in via proton symporter, periplasmatic, no gene assigned.
- Lead [extracellular space] <-> Lead [periplasm]. Lead diffusion extracellular to periplasm, no gene assigned.
- ATP [cytosol] + H2O [cytosol] + Lead [cytosol] -> ADP [cytosol] + H+ [cytosol] + Lead [periplasm] + phosphate [cytosol]. Lead (Pb+2) ABC transporter, periplasmatic, no gene assigned.
- p-Cresol [extracellular space] <-> p-Cresol [periplasm]. p-Cresol diffusion extracellular to periplasm, no gene assigned.
- H+ [periplasm] + p-Cresol [periplasm] <-> H+ [cytosol] + p-Cresol [cytosol]. p-cresol transport via proton symport, periplasmatic, no gene assigned.
- Protoheme [extracellular space] <-> Protoheme [periplasm]. Protoheme diffusion extracellular to periplasm, no gene assigned.
- ATP [cytosol] + H2O [cytosol] + Protoheme [periplasm] -> ADP [cytosol] + H+ [cytosol] + Protoheme [cytosol] + phosphate [cytosol]. Heme transport via ABC system, periplasmatic, no gene assigned.
- L-phenylalanine [extracellular space] <-> L-phenylalanine [periplasm]. L-phenylalanine diffusion extracellular to periplasm, no gene assigned.
- H+ [periplasm] + L-phenylalanine [periplasm] -> H+ [cytosol] + L-phenylalanine [cytosol]. L-phenylalanine transport via proton symport, periplasmatic, no gene assigned.
- L-phenylalanine [periplasm] <-> L-phenylalanine [cytosol]. Transport of L-Phenylalanine  via Diffusion, periplasmatic, no gene assigned.
- 3-(3-Hydroxyphenyl)Propionate Glucuronide [extracellular space] <-> 3-(3-Hydroxyphenyl)Propionate Glucuronide [periplasm]. 3-(3-Hydroxyphenyl)Propionate Glucuronide diffusion extracellular to periplasm, no gene assigned.
- H+ [periplasm] + 3-(3-Hydroxyphenyl)Propionate Glucuronide [periplasm] -> H+ [cytosol] + 3-(3-Hydroxyphenyl)Propionate Glucuronide [cytosol]. Glucuronate transport in via proton symport 3-(3-Hydroxyphenyl)Propionate Glucuronide, periplasmatic, no gene assigned.
- p-hydroxyphenylpropionic acid [cytosol] -> p-hydroxyphenylpropionic acid [periplasm]. beta-glucuronidase reaction product export 3-(3-hydroxyphenyl)propionate, periplasmatic, no gene assigned.
- p-hydroxyphenylpropionic acid [extracellular space] <-> p-hydroxyphenylpropionic acid [periplasm]. p-hydroxyphenylpropionic acid diffusion extracellular to periplasm, no gene assigned.
- Phenacetin Glucuronide [extracellular space] <-> Phenacetin Glucuronide [periplasm]. Phenacetin Glucuronide diffusion extracellular to periplasm, no gene assigned.
- H+ [periplasm] + Phenacetin Glucuronide [periplasm] -> H+ [cytosol] + Phenacetin Glucuronide [cytosol]. Glucuronate transport in via proton symport Phenacetin Glucuronide, periplasmatic, no gene assigned.
- Pimelate [extracellular space] <-> Pimelate [periplasm]. Pimelate diffusion extracellular to periplasm, no gene assigned.
- Pimelate [periplasm] <-> Pimelate [cytosol]. pimelate transport via diffusion, reversible, periplasmatic, no gene assigned.
- ATP [cytosol] + H2O [cytosol] + phosphate [periplasm] -> ADP [cytosol] + H+ [cytosol] + 2 phosphate [cytosol]. phosphate transport via ABC system, periplasmatic, no gene assigned.
- H+ [periplasm] + phosphate [periplasm] -> H+ [cytosol] + phosphate [cytosol]. PIt6b irreversible, periplasmatic, no gene assigned.
- 3 Sodium [periplasm] + phosphate [periplasm] -> 3 Sodium [cytosol] + phosphate [cytosol]. PIt7ir, periplasmatic, no gene assigned.
- phosphate [extracellular space] <-> phosphate [periplasm]. hydrogenphosphate diffusion extracellular to periplasm, no gene assigned.
- (R)-Pantothenate [extracellular space] <-> (R)-Pantothenate [periplasm]. (R)-Pantothenate diffusion extracellular to periplasm, no gene assigned.
- Sodium [periplasm] + (R)-Pantothenate [periplasm] -> Sodium [cytosol] + (R)-Pantothenate [cytosol]. Pantothenate sodium symporter, periplasmatic, no gene assigned.
- H+ [cytosol] + Propionate [cytosol] <-> H+ [periplasm] + Propionate [periplasm]. Propionate transport via proton symport reversible, periplasmatic, no gene assigned.
- Propionate [extracellular space] <-> Propionate [periplasm]. propionate diffusion extracellular to periplasm, no gene assigned.
- H+ [cytosol] + Diphosphate [cytosol] -> H+ [periplasm] + Diphosphate [periplasm]. Diphosphate export via proton symport, periplasmatic, no gene assigned.
- Diphosphate [extracellular space] <-> Diphosphate [periplasm]. Diphosphate diffusion extracellular to periplasm, no gene assigned.
- Phenylpropanoate [extracellular space] <-> Phenylpropanoate [periplasm]. Phenylpropanoate diffusion extracellular to periplasm, no gene assigned.
- H+ [periplasm] + Phenylpropanoate [periplasm] <-> H+ [cytosol] + Phenylpropanoate [cytosol]. 3-phenylpropionate transport via proton symport, reversible, periplasmatic, no gene assigned.
- Probenecid Acyl Beta-D-Glucuronide [extracellular space] <-> Probenecid Acyl Beta-D-Glucuronide [periplasm]. Probenecid Acyl Beta-D-Glucuronide diffusion extracellular to periplasm, no gene assigned.
- H+ [periplasm] + Probenecid Acyl Beta-D-Glucuronide [periplasm] -> H+ [cytosol] + Probenecid Acyl Beta-D-Glucuronide [cytosol]. Glucuronate transport in via proton symport Probenecid Acyl Beta-D-Glucuronide, periplasmatic, no gene assigned.
- Probenecid [cytosol] -> Probenecid [periplasm]. beta-glucuronidase reaction product export Probenecid, periplasmatic, no gene assigned.
- Probenecid [extracellular space] <-> Probenecid [periplasm]. Probenecid diffusion extracellular to periplasm, no gene assigned.
- Prontosil Glucuronide [extracellular space] <-> Prontosil Glucuronide [periplasm]. Prontosil Glucuronide diffusion extracellular to periplasm, no gene assigned.
- H+ [periplasm] + Prontosil Glucuronide [periplasm] -> H+ [cytosol] + Prontosil Glucuronide [cytosol]. Glucuronate transport in via proton symport Prontosil Glucuronide, periplasmatic, no gene assigned.
- Prontosil [cytosol] -> Prontosil [periplasm]. beta-glucuronidase reaction product export Prontosil, periplasmatic, no gene assigned.
- Prontosil [extracellular space] <-> Prontosil [periplasm]. Prontosil diffusion extracellular to periplasm, no gene assigned.
- Propranolol Glucuronide [extracellular space] <-> Propranolol Glucuronide [periplasm]. Propranolol Glucuronide diffusion extracellular to periplasm, no gene assigned.
- H+ [periplasm] + Propranolol Glucuronide [periplasm] -> H+ [cytosol] + Propranolol Glucuronide [cytosol]. Glucuronate transport in via proton symport Propranolol Glucuronide, periplasmatic, no gene assigned.
- Propranolol [cytosol] -> Propranolol [periplasm]. beta-glucuronidase reaction product export Propranolol, periplasmatic, no gene assigned.
- Propranolol [extracellular space] <-> Propranolol [periplasm]. Propranolol diffusion extracellular to periplasm, no gene assigned.
- L-proline [extracellular space] <-> L-proline [periplasm]. L-proline diffusion extracellular to periplasm, no gene assigned.
- L-proline [periplasm] <-> L-proline [cytosol]. Transport of Proline via Pat4, periplasmatic, no gene assigned.
- ATP [cytosol] + H2O [cytosol] + L-proline [periplasm] -> ADP [cytosol] + H+ [cytosol] + phosphate [cytosol] + L-proline [cytosol]. L-proline transport via ABC system, periplasmatic, no gene assigned.
- H+ [periplasm] + L-proline [periplasm] -> H+ [cytosol] + L-proline [cytosol]. L proline transport in via proton symport, periplasmatic, no gene assigned.
- Sodium [periplasm] + L-proline [periplasm] -> Sodium [cytosol] + L-proline [cytosol]. Na+/Proline-L Symporter, periplasmatic, no gene assigned.
- Paroxetine Mii Glucuronide [extracellular space] <-> Paroxetine Mii Glucuronide [periplasm]. Paroxetine Mii Glucuronide diffusion extracellular to periplasm, no gene assigned.
- H+ [periplasm] + Paroxetine Mii Glucuronide [periplasm] -> H+ [cytosol] + Paroxetine Mii Glucuronide [cytosol]. Glucuronate transport in via proton symport Paroxetine Mii Glucuronide, periplasmatic, no gene assigned.
- Paroxetine Mii [cytosol] -> Paroxetine Mii [periplasm]. beta-glucuronidase reaction product export Paroxetine Mii, periplasmatic, no gene assigned.
- Paroxetine Mii [extracellular space] <-> Paroxetine Mii [periplasm]. Paroxetine Mii diffusion extracellular to periplasm, no gene assigned.
- Paroxetine Mi Glucuronide [extracellular space] <-> Paroxetine Mi Glucuronide [periplasm]. Paroxetine Mi Glucuronide diffusion extracellular to periplasm, no gene assigned.
- H+ [periplasm] + Paroxetine Mi Glucuronide [periplasm] -> H+ [cytosol] + Paroxetine Mi Glucuronide [cytosol]. Glucuronate transport in via proton symport Paroxetine Mi Glucuronide, periplasmatic, no gene assigned.
- Paroxetine Mi [cytosol] -> Paroxetine Mi [periplasm]. beta-glucuronidase reaction product export Paroxetine Mi, periplasmatic, no gene assigned.
- Paroxetine Mi [extracellular space] <-> Paroxetine Mi [periplasm]. Paroxetine Mi diffusion extracellular to periplasm, no gene assigned.
- pitavastatin-glucuronide [extracellular space] <-> pitavastatin-glucuronide [periplasm]. pitavastatin-glucuronide diffusion extracellular to periplasm, no gene assigned.
- H+ [periplasm] + pitavastatin-glucuronide [periplasm] -> H+ [cytosol] + pitavastatin-glucuronide [cytosol]. Glucuronate transport in via proton symport pitavastatin-glucuronide, periplasmatic, no gene assigned.
- pitavastatin [cytosol] -> pitavastatin [periplasm]. beta-glucuronidase reaction product export pitavastatin, periplasmatic, no gene assigned.
- pitavastatin [extracellular space] <-> pitavastatin [periplasm]. pitavastatin diffusion extracellular to periplasm, no gene assigned.
- pravastatin glucuronide [extracellular space] <-> pravastatin glucuronide [periplasm]. pravastatin glucuronide diffusion extracellular to periplasm, no gene assigned.
- H+ [periplasm] + pravastatin glucuronide [periplasm] -> H+ [cytosol] + pravastatin glucuronide [cytosol]. Glucuronate transport in via proton symport pravastatin glucuronide, periplasmatic, no gene assigned.
- pravastatin [cytosol] -> pravastatin [periplasm]. beta-glucuronidase reaction product export pravastatin, periplasmatic, no gene assigned.
- pravastatin [extracellular space] <-> pravastatin [periplasm]. pravastatin diffusion extracellular to periplasm, no gene assigned.
- Pyridoxamine [extracellular space] <-> Pyridoxamine [periplasm]. Pyridoxamine diffusion extracellular to periplasm, no gene assigned.
- ATP [cytosol] + H2O [cytosol] + Pyridoxamine [periplasm] -> ADP [cytosol] + H+ [cytosol] + phosphate [cytosol] + Pyridoxamine [cytosol]. Pyridoxamine transport via ECF transporter, periplasmatic, no gene assigned.
- Pyridoxine [extracellular space] <-> Pyridoxine [periplasm]. Pyridoxine diffusion extracellular to periplasm, no gene assigned.
- ATP [cytosol] + H2O [cytosol] + Pyridoxine [periplasm] -> ADP [cytosol] + H+ [cytosol] + phosphate [cytosol] + Pyridoxine [cytosol]. Pyridoxine transport via ECF transporter, periplasmatic, no gene assigned.
- Pyridoxal [extracellular space] <-> Pyridoxal [periplasm]. Pyridoxal diffusion extracellular to periplasm, no gene assigned.
- ATP [cytosol] + H2O [cytosol] + Pyridoxal [periplasm] -> ADP [cytosol] + H+ [cytosol] + phosphate [cytosol] + Pyridoxal [cytosol]. Pyridoxal transport via ECF transporter, periplasmatic, no gene assigned.
- Ubiquinone-8 [extracellular space] <-> Ubiquinone-8 [periplasm]. Ubiquinone-8 diffusion extracellular to periplasm, no gene assigned.
- Lactam N-Glucuronide Of R406 [extracellular space] <-> Lactam N-Glucuronide Of R406 [periplasm]. Lactam N-Glucuronide Of R406 diffusion extracellular to periplasm, no gene assigned.
- H+ [periplasm] + Lactam N-Glucuronide Of R406 [periplasm] -> H+ [cytosol] + Lactam N-Glucuronide Of R406 [cytosol]. Glucuronate transport in via proton symport Lactam N-Glucuronide Of R406, periplasmatic, no gene assigned.
- R406 [cytosol] -> R406 [periplasm]. beta-glucuronidase reaction product export R406, periplasmatic, no gene assigned.
- R406 [extracellular space] <-> R406 [periplasm]. R406 diffusion extracellular to periplasm, no gene assigned.
- Glucuronide R529 [extracellular space] <-> Glucuronide R529 [periplasm]. Glucuronide R529 diffusion extracellular to periplasm, no gene assigned.
- H+ [periplasm] + Glucuronide R529 [periplasm] -> H+ [cytosol] + Glucuronide R529 [cytosol]. Glucuronate transport in via proton symport Glucuronide R529, periplasmatic, no gene assigned.
- R529 [cytosol] -> R529 [periplasm]. beta-glucuronidase reaction product export R529, periplasmatic, no gene assigned.
- R529 [extracellular space] <-> R529 [periplasm]. R529 diffusion extracellular to periplasm, no gene assigned.
- R788 (Fostamatinib) [extracellular space] <-> R788 (Fostamatinib) [periplasm]. R788 (Fostamatinib) diffusion extracellular to periplasm, no gene assigned.
- regorafenib-N-ß-glucuronide [extracellular space] <-> regorafenib-N-ß-glucuronide [periplasm]. regorafenib-N-?î?Ö-glucuronide diffusion extracellular to periplasm, no gene assigned.
- H+ [periplasm] + regorafenib-N-ß-glucuronide [periplasm] -> H+ [cytosol] + regorafenib-N-ß-glucuronide [cytosol]. Glucuronate transport in via proton symport regorafenib-glucuronide, periplasmatic, no gene assigned.
- Regorafenib [cytosol] -> Regorafenib [periplasm]. beta-glucuronidase reaction product export regorafenib, periplasmatic, no gene assigned.
- Regorafenib [extracellular space] <-> Regorafenib [periplasm]. Regorafenib diffusion extracellular to periplasm, no gene assigned.
- Repaglinide Acyl-Beta-D-Glucuronide [extracellular space] <-> Repaglinide Acyl-Beta-D-Glucuronide [periplasm]. Repaglinide Acyl-Beta-D-Glucuronide diffusion extracellular to periplasm, no gene assigned.
- H+ [periplasm] + Repaglinide Acyl-Beta-D-Glucuronide [periplasm] -> H+ [cytosol] + Repaglinide Acyl-Beta-D-Glucuronide [cytosol]. Glucuronate transport in via proton symport Repaglinide Acyl-Beta-D-Glucuronide, periplasmatic, no gene assigned.
- Repaglinide [cytosol] -> Repaglinide [periplasm]. beta-glucuronidase reaction product export Repaglinide, periplasmatic, no gene assigned.
- Repaglinide [extracellular space] <-> Repaglinide [periplasm]. Repaglinide diffusion extracellular to periplasm, no gene assigned.
- Riboflavin [extracellular space] <-> Riboflavin [periplasm]. Riboflavin diffusion extracellular to periplasm, no gene assigned.
- H+ [periplasm] + Riboflavin [periplasm] <-> H+ [cytosol] + Riboflavin [cytosol]. riboflavin transport in via proton symport reversible, periplasmatic, no gene assigned.
- D-ribose [extracellular space] <-> D-ribose [periplasm]. D-ribose diffusion extracellular to periplasm, no gene assigned.
- ATP [cytosol] + H2O [cytosol] + D-ribose [periplasm] -> ADP [cytosol] + H+ [cytosol] + phosphate [cytosol] + D-ribose [cytosol]. D-ribose transport via ABC system, periplasmatic (EC 3.6.3.17), no gene assigned.
- ATP [cytosol] + H2O [cytosol] + D-ribose [cytosol] -> ADP [cytosol] + H+ [cytosol] + phosphate [cytosol] + D-ribose [periplasm]. D-ribose transport out via ABC system, periplasmatic, no gene assigned.
- L-Rhamnose [extracellular space] <-> L-Rhamnose [periplasm]. L-Rhamnose diffusion extracellular to periplasm, no gene assigned.
- H+ [periplasm] + L-Rhamnose [periplasm] <-> H+ [cytosol] + L-Rhamnose [cytosol]. L-rhamnose transport via proton symport, periplasmatic, no gene assigned.
- SKF 104557 Carbamyl Glucuronide [extracellular space] <-> SKF 104557 Carbamyl Glucuronide [periplasm]. SKF 104557 Carbamyl Glucuronide diffusion extracellular to periplasm, no gene assigned.
- H+ [periplasm] + SKF 104557 Carbamyl Glucuronide [periplasm] -> H+ [cytosol] + SKF 104557 Carbamyl Glucuronide [cytosol]. Glucuronate transport in via proton symport SKF 104557 Carbamyl Glucuronide, periplasmatic, no gene assigned.
- SKF 104557 (N-Despropyl Ropinirole) [cytosol] -> SKF 104557 (N-Despropyl Ropinirole) [periplasm]. beta-glucuronidase reaction product export SKF 104557  (N-Despropyl Ropinirole), periplasmatic, no gene assigned.
- SKF 104557 (N-Despropyl Ropinirole) [extracellular space] <-> SKF 104557 (N-Despropyl Ropinirole) [periplasm]. SKF 104557  (N-Despropyl Ropinirole) diffusion extracellular to periplasm, no gene assigned.
- SKF 96990 Glucuronide [extracellular space] <-> SKF 96990 Glucuronide [periplasm]. SKF 96990 Glucuronide diffusion extracellular to periplasm, no gene assigned.
- H+ [periplasm] + SKF 96990 Glucuronide [periplasm] -> H+ [cytosol] + SKF 96990 Glucuronide [cytosol]. Glucuronate transport in via proton symport SKF 96990 Glucuronide, periplasmatic, no gene assigned.
- SKF 96990 [cytosol] -> SKF 96990 [periplasm]. beta-glucuronidase reaction product export SKF 96990, periplasmatic, no gene assigned.
- SKF 96990 [extracellular space] <-> SKF 96990 [periplasm]. SKF 96990 diffusion extracellular to periplasm, no gene assigned.
- SKF 89124 Glucuronide [extracellular space] <-> SKF 89124 Glucuronide [periplasm]. SKF 89124 Glucuronide diffusion extracellular to periplasm, no gene assigned.
- H+ [periplasm] + SKF 89124 Glucuronide [periplasm] -> H+ [cytosol] + SKF 89124 Glucuronide [cytosol]. Glucuronate transport in via proton symport SKF 89124 Glucuronide, periplasmatic, no gene assigned.
- Hydroxy Ropinirole [cytosol] -> Hydroxy Ropinirole [periplasm]. beta-glucuronidase reaction product export Hydroxy Ropinirole, periplasmatic, no gene assigned.
- Hydroxy Ropinirole [extracellular space] <-> Hydroxy Ropinirole [periplasm]. Hydroxy Ropinirole diffusion extracellular to periplasm, no gene assigned.
- rosuvastatin-glucuronide [extracellular space] <-> rosuvastatin-glucuronide [periplasm]. rosuvastatin-glucuronide diffusion extracellular to periplasm, no gene assigned.
- H+ [periplasm] + rosuvastatin-glucuronide [periplasm] -> H+ [cytosol] + rosuvastatin-glucuronide [cytosol]. Glucuronate transport in via proton symport rosuvastatin-glucuronide, periplasmatic, no gene assigned.
- rosuvastatin [cytosol] -> rosuvastatin [periplasm]. beta-glucuronidase reaction product export rosuvastatin, periplasmatic, no gene assigned.
- rosuvastatin [extracellular space] <-> rosuvastatin [periplasm]. rosuvastatin diffusion extracellular to periplasm, no gene assigned.
- R-6-Hydroxywarfarin Glucuronate [extracellular space] <-> R-6-Hydroxywarfarin Glucuronate [periplasm]. R-6-Hydroxywarfarin Glucuronate diffusion extracellular to periplasm, no gene assigned.
- R-6-Hydroxywarfarin Glucuronate [periplasm] + H+ [periplasm] -> R-6-Hydroxywarfarin Glucuronate [cytosol] + H+ [cytosol]. Glucuronate transport in via proton symport R-6-Hydroxywarfarin Glucuronate, periplasmatic, no gene assigned.
- R-6-Hydroxywarfarin [cytosol] -> R-6-Hydroxywarfarin [periplasm]. beta-glucuronidase reaction product export R-6-Hydroxywarfarin, periplasmatic, no gene assigned.
- R-6-Hydroxywarfarin [extracellular space] <-> R-6-Hydroxywarfarin [periplasm]. R-6-Hydroxywarfarin diffusion extracellular to periplasm, no gene assigned.
- R-7-Hydroxy Warfarin Glucuronate [extracellular space] <-> R-7-Hydroxy Warfarin Glucuronate [periplasm]. R-7-Hydroxy Warfarin Glucuronate diffusion extracellular to periplasm, no gene assigned.
- R-7-Hydroxy Warfarin Glucuronate [periplasm] + H+ [periplasm] -> R-7-Hydroxy Warfarin Glucuronate [cytosol] + H+ [cytosol]. Glucuronate transport in via proton symport R-7-Hydroxy Warfarin Glucuronate, periplasmatic, no gene assigned.
- R-7-Hydroxywarfarin [cytosol] -> R-7-Hydroxywarfarin [periplasm]. beta-glucuronidase reaction product export R-7-Hydroxywarfarin, periplasmatic, no gene assigned.
- R-7-Hydroxywarfarin [extracellular space] <-> R-7-Hydroxywarfarin [periplasm]. R-7-Hydroxywarfarin diffusion extracellular to periplasm, no gene assigned.
- R-8-Hydroxywarfarin Glucuronate [extracellular space] <-> R-8-Hydroxywarfarin Glucuronate [periplasm]. R-8-Hydroxywarfarin Glucuronate diffusion extracellular to periplasm, no gene assigned.
- R-8-Hydroxywarfarin Glucuronate [periplasm] + H+ [periplasm] -> R-8-Hydroxywarfarin Glucuronate [cytosol] + H+ [cytosol]. Glucuronate transport in via proton symport R-8-Hydroxywarfarin Glucuronate, periplasmatic, no gene assigned.
- R-8-Hydroxywarfarin [cytosol] -> R-8-Hydroxywarfarin [periplasm]. beta-glucuronidase reaction product export R-8-Hydroxywarfarin, periplasmatic, no gene assigned.
- R-8-Hydroxywarfarin [extracellular space] <-> R-8-Hydroxywarfarin [periplasm]. R-8-Hydroxywarfarin diffusion extracellular to periplasm, no gene assigned.
- Salicin [extracellular space] <-> Salicin [periplasm]. Salicin diffusion extracellular to periplasm, no gene assigned.
- Phosphoenolpyruvate [cytosol] + Salicin [periplasm] -> Pyruvate [cytosol] + Salicin 6-phosphate [cytosol]. salicin transport via PEP:Pyr PTS, periplasmatic, no gene assigned.
- D-glucitol [extracellular space] <-> D-glucitol [periplasm]. D-glucitol diffusion extracellular to periplasm, no gene assigned.
- Phosphoenolpyruvate [cytosol] + D-glucitol [periplasm] -> Pyruvate [cytosol] + D-Sorbitol 6-phosphate [cytosol]. D sorbitol transport via PEPPyr PTS, periplasmatic, no gene assigned.
- Sb-611855 (Intermediate Of M3) [cytosol] -> Sb-611855 (Intermediate Of M3) [periplasm]. beta-glucuronidase reaction product export Sb-611855 (Intermediate Of M3), periplasmatic, no gene assigned.
- Sb-611855 (Intermediate Of M3) [extracellular space] <-> Sb-611855 (Intermediate Of M3) [periplasm]. Sb-611855 (Intermediate Of M3) diffusion extracellular to periplasm, no gene assigned.
- Sb_Y (Intermediate Of M4) [cytosol] -> Sb_Y (Intermediate Of M4) [periplasm]. beta-glucuronidase reaction product export Sb_Y (Intermediate Of M4), periplasmatic, no gene assigned.
- Sb_Y (Intermediate Of M4) [extracellular space] <-> Sb_Y (Intermediate Of M4) [periplasm]. Sb_Y (Intermediate Of M4) diffusion extracellular to periplasm, no gene assigned.

Subsystem: Transport, periplasmatic